AGORA2 Haemophilus influenzae NT127: Starch and sucrose metabolism
Organism: Haemophilus influenzae NT127
7 reactions and 4 genes.
Reactions are grouped by the subsystem they have in other AGORA2 strains.

reaction | equation | compartment | EC | gene rule | PMID
Amylomaltase (maltotriose) | Maltose + maltotriose => D-glucose + Maltotetraose | cytoplasm | 2.4.1.25 | HIAG_RS03530 | -
Amylomaltase (maltotetraose) | Maltose + Maltotetraose => D-glucose + maltopentaose | cytoplasm | 2.4.1.25 | HIAG_RS03530 | -
Amylomaltase (maltopentaose) | Maltose + maltopentaose => D-glucose + Maltohexaose | cytoplasm | 2.4.1.25 | HIAG_RS03530 | -
Amylomaltase (maltohexaose) | Maltose + Maltohexaose => D-glucose + maltoheptaose | cytoplasm | 2.4.1.25 | HIAG_RS03530 | -
glycogen synthase (ADPGlc) | ADP alpha-D-glucoside(2-) => ADP + Glycogen + H+ | cytoplasm | 2.4.1.21 | HIAG_RS03510 | -
glycogen phosphorylase | Glycogen + phosphate => D-Glucose 1-phosphate | cytoplasm | - | HIAG_RS03505 | -
Alpha-Glucosidase | H2O + Maltose => 2 D-glucose | cytoplasm | 3.2.1.20 | HIAG_RS06705 | -

Genes: HIAG_RS03530, HIAG_RS03505, HIAG_RS03510, HIAG_RS06705